B_fragilis_NCTC9343 (cumbof/muODE): L-cysteine degradation II
Organism: an organism or community that the file does not name
7 reactions and 5 genes.

1. L-cystathionine cysteine-lyase (deaminating; 2-oxobutanoate-forming) (rxn00742_c0), EC 4.4.1.1, 4.4.1.28
   H2O + Cystathionine => NH3 + 2-Oxobutyrate + L-Cysteine  (cytosol)
   Genes: NC_003228_3_1265 or NC_003228_3_2040 or NC_003228_3_3286 or NC_003228_3_3500 or NC_003228_3_868

2. L-Cysteine hydrogen-sulfide-lyase (deaminating; pyruvate-forming) (rxn00566_c0), EC 4.4.1.13
   H2O + L-Cysteine => Pyruvate + H+ + NH3 + H2S  (cytosol)
   Genes: NC_003228_3_1265 or NC_003228_3_2040 or NC_003228_3_3286 or NC_003228_3_3500 or NC_003228_3_868

3. L-Cystine L-Cysteine-lyase (deaminating) (rxn01735_c0), EC 4.4.1.13
   H2O + L-Cystine <=> Pyruvate + NH3 + Thiocysteine  (cytosol)
   Genes: NC_003228_3_1265 or NC_003228_3_2040 or NC_003228_3_3286 or NC_003228_3_3500 or NC_003228_3_868

4. Selenomethionine methanethiol-lyase (deaminating) (rxn03263_c0), EC 4.4.1.1, 4.4.1.28
   H2O + Selenomethionine <=> NH3 + 2-Oxobutyrate + Methaneselenol  (cytosol)
   Genes: NC_003228_3_1265 or NC_003228_3_2040 or NC_003228_3_3286 or NC_003228_3_3500 or NC_003228_3_868

5. Selenocystathionine Lysteine-lyase (deaminating) (rxn03374_c0), EC 4.4.1.1, 4.4.1.28
   H2O + Selenocystathionine <=> NH3 + 2-Oxobutyrate + Selenocysteine  (cytosol)
   Genes: NC_003228_3_1265 or NC_003228_3_2040 or NC_003228_3_3286 or NC_003228_3_3500 or NC_003228_3_868

6. 2-Aminobut-2-enoate aminohydrolase (spontaneous) (rxn14167_c0), EC 4.4.1.1, 4.4.1.28
   H2O + 2-Aminobut-2-enoate => NH3 + 2-Oxobutyrate  (cytosol)
   Genes: NC_003228_3_1265 or NC_003228_3_2040 or NC_003228_3_3286 or NC_003228_3_3500 or NC_003228_3_868

7. 2-iminopropanoate deaminase (rxn44493_c0), EC 3.5.99.10
   H2O + 2-iminiopropanoate => Pyruvate + NH3  (cytosol)